One subsystem of KBase model GCF_001702135.1, a genome-scale metabolic model of Fructilactobacillus lindneri: 13 reactions and 17 genes.
The model file names no subsystems; reactions are grouped by the subsystem or pathway that their identifiers have in BiGG, VMH, KEGG or MetaCyc, so a group may be only a fragment of its pathway.

1. Na+/glutamate symport
   L-Glutamate [extracellular space] + Na+ [extracellular space] <=> L-Glutamate [cytosol] + Na+ [cytosol]
   Genes: AYR59_RS02060

2. 4-aminobutyrate/glutamate antiport
   L-Glutamate [extracellular space] + GABA [cytosol] <=> L-Glutamate [cytosol] + GABA [extracellular space]
   Genes: AYR59_RS03395

3. D-gluconate transport via proton symport, reversible
   H+ [extracellular space] + GLCN [extracellular space] <=> H+ [cytosol] + GLCN [cytosol]
   Genes: AYR59_RS04005

4. arginine/ornithine antiporter
   L-Arginine [extracellular space] + Ornithine [cytosol] <=> L-Arginine [cytosol] + Ornithine [extracellular space]
   Genes: AYR59_RS01800 and AYR59_RS02895 and AYR59_RS06685

5. nonpolar-amino-acid-transporting ATPase, EC 3.6.3.22
   H2O [cytosol] + ATP [cytosol] + L-Methionine [extracellular space] => ADP [cytosol] + Phosphate [cytosol] + L-Methionine [cytosol] + H+ [cytosol]
   Genes: AYR59_RS01155 and AYR59_RS01335 and AYR59_RS01350 and AYR59_RS02530 and AYR59_RS04940

6. D-methionine transport via ABC system, EC 7.4.2.j
   H2O [cytosol] + ATP [cytosol] + D-Methionine [extracellular space] => ADP [cytosol] + Phosphate [cytosol] + H+ [cytosol] + D-Methionine [cytosol]
   Genes: AYR59_RS01155 and AYR59_RS01335 and AYR59_RS02530 and AYR59_RS01350 and AYR59_RS04940

7. Glycine betaine transport via ABC system, EC 3.A.1.12.-
   H2O [cytosol] + ATP [cytosol] + BET [extracellular space] => ADP [cytosol] + Phosphate [cytosol] + H+ [cytosol] + BET [cytosol]
   Genes: (AYR59_RS03120 and AYR59_RS03115) or AYR59_RS03120

8. manganese transport in via proton symport, EC 2.A.55.-.-
   Mn2+ [extracellular space] + H+ [extracellular space] => Mn2+ [cytosol] + H+ [cytosol]
   Genes: AYR59_RS01210

9. monosaccharide-transporting ATPase, EC 3.6.3.17
   H2O [cytosol] + ATP [cytosol] + D-Ribose [extracellular space] => ADP [cytosol] + Phosphate [cytosol] + H+ [cytosol] + D-Ribose [cytosol]
   Genes: AYR59_RS00895

10. Crotono-betaine ABC transport
   H2O [cytosol] + ATP [cytosol] + crotonobetaine [extracellular space] => ADP [cytosol] + Phosphate [cytosol] + H+ [cytosol] + crotonobetaine [cytosol]
   Genes: AYR59_RS03120 and AYR59_RS03115

11. ATP phosphohydrolase (polar-amino-acid-importing), EC 3.6.3.21, 7.4.2.1
   H2O [cytosol] + ATP [cytosol] + L-Glutamine [extracellular space] => ADP [cytosol] + Phosphate [cytosol] + L-Glutamine [cytosol] + H+ [cytosol]
   Genes: AYR59_RS01680

12. thiamine transport via ABC system, EC 7.6.2.p
   H2O [cytosol] + ATP [cytosol] + Thiamin [extracellular space] => ADP [cytosol] + Phosphate [cytosol] + H+ [cytosol] + Thiamin [cytosol]
   Genes: AYR59_RS01910

13. D-glucose transport via PEP:Pyr PTS
   D-Glucose [extracellular space] + Phosphoenolpyruvate [cytosol] => Pyruvate [cytosol] + D-glucose-6-phosphate [cytosol]

Genes: AYR59_RS02060, AYR59_RS04005, AYR59_RS01800, AYR59_RS02895, AYR59_RS06685, AYR59_RS01155, AYR59_RS01335, AYR59_RS01350, AYR59_RS02530, AYR59_RS04940, AYR59_RS03395, AYR59_RS03120, AYR59_RS03115, AYR59_RS01210, AYR59_RS00895, AYR59_RS01680, AYR59_RS01910

Subsystem: Transport, Inner Membrane